One subsystem of iSynCJ816-mmc12 (knicos/GEM-VIS), a genome-scale metabolic model of Synechocystis sp. PCC 6803: 4 reactions and 7 genes.

1. glutathione peridoxase, EC 1.11.1.9
   2 Glutathione + Hydrogen peroxide -> Glutathione disulfide + 2 H2O  (cytosol)
   Genes: slr1171 or slr1992

2. thioredoxin reductase (NADPH)
   2 Glutathione + NADP+ -> Glutathione disulfide + H+ + NADPH  (cytosol)
   Genes: slr0600 and slr1562 and ssr2061

3. glutathione hydralase (periplasmic), EC 2.3.2.2
   Glutathione + H2O -> Cys-Gly + L-Glutamate  (cytosol)
   Genes: slr1269

4. beta-D-Glucose-6-phosphate NADP+ 1-oxoreductase, EC 1.1.1.49
   beta-D-Glucose 6-phosphate + NADP+ -> D-Glucono-1,5-lactone 6-phosphate + H+ + NADPH  (cytosol)
   Genes: slr1843

Subsystem: Glutathione metabolism